One subsystem of Nostoc_sp__PCC_7120_net_KBase_model (jackmeersman/ComputationalBiologyResearch), a genome-scale metabolic model of Nostoc sp. PCC 7120 = FACHB-418: 6 reactions and 11 genes.
The model file names no subsystems; reactions are grouped by the subsystem or pathway that their identifiers have in BiGG, VMH, KEGG or MetaCyc, so a group may be only a fragment of its pathway.

1. 5 oxo L proline amidohydrolase ATP hydrolysing, EC 3.5.2.9
   2 H2O + ATP + 5-Oxoproline => ADP + Phosphate + L-Glutamate + H+  (cytosol_0)
   Genes: kb|g.74.peg.2462

2. glutathione gamma glutamylaminopeptidase, EC 2.3.2.2, 3.4.19.13
   H2O + GSH <=> L-Glutamate + Cys-Gly  (cytosol_0)
   Genes: kb|g.74.peg.1717

3. L cysteinylglycine dipeptidase, EC 3.4.11.1, 3.4.11.2, 3.4.11.23
   H2O + Cys-Gly <=> Glycine + L-Cysteine  (cytosol_0)
   Genes: ((kb|g.74.peg.4345 or kb|g.74.peg.808)) or ((kb|g.74.peg.5910))

4. gamma-L-Glutamyl-L-cysteine:glycine ligase (ADP-forming), EC 6.3.2.3
   ATP + Glycine + gamma-Glutamylcysteine => ADP + Phosphate + GSH + H+  (cytosol_0)
   Genes: kb|g.74.peg.3039

5. glutathione:NADP+ oxidoreductase, EC 1.6.4.2, 1.8.1.7
   NADP + 2 GSH <=> NADPH + H+ + Oxidized glutathione  (cytosol_0)
   Genes: kb|g.74.peg.5886

6. Thiosulfate:thiol sulfurtransferase, EC 2.8.1.3
   2 GSH + H2S2O3 <=> H+ + Sulfite + Oxidized glutathione + H2S  (cytosol_0)
   Genes: kb|g.74.peg.3208 or kb|g.74.peg.3379 or kb|g.74.peg.3409 or kb|g.74.peg.2871

Subsystem: Glutathione metabolism